Cardiolipin Biosynthesis CL(18:2(9Z,12Z)/22:5(7Z,10Z,13Z,16Z,19Z)/22:5(7Z,10Z,13Z,16Z,19Z)/18:0) (SMP0071940, PW072956)

Organism: Mus musculus
Category: Metabolic

Summary
Cardiolipin (CL) is an important component of the inner mitochondrial membrane where it constitutes about 20% of the total lipid composition. It is essential for the optimal function of numerous enzymes that are involved in mitochondrial energy metabolism (Wikipedia). Cardiolipin biosynthesis occurs mainly in the mitochondria, but there also exists an alternative synthesis route for CDP-diacylglycerol that takes place in the endoplasmic reticulum. This second route may supplement this pathway. All membrane-localized enzymes are coloured dark green in the image. First, dihydroxyacetone phosphate (or glycerone phosphate) from glycolysis is used by the cytosolic enzyme glycerol-3-phosphate dehydrogenase [NAD(+)] to synthesize sn-glycerol 3-phosphate. Second, the mitochondrial outer membrane enzyme glycerol-3-phosphate acyltransferase esterifies an acyl-group to the sn-1 position of sn-glycerol 3-phosphate to form 1-acyl-sn-glycerol 3-phosphate (lysophosphatidic acid or LPA). Third, the enzyme 1-acyl-sn-glycerol-3-phosphate acyltransferase converts LPA into phosphatidic acid (PA or 1,2-diacyl-sn-glycerol 3-phosphate) by esterifying an acyl-group to the sn-2 position of the glycerol backbone. PA is then transferred to the inner mitochondrial membrane to continue cardiolipin synthesis. Fourth, magnesium-dependent phosphatidate cytidylyltransferase catalyzes the conversion of PA into CDP-diacylglycerol. Fifth, CDP-diacylglycerol--glycerol-3-phosphate 3-phosphatidyltransferase synthesizes phosphatidylglycerophosphate (PGP). Sixth, phosphatidylglycerophosphatase and protein-tyrosine phosphatase dephosphorylates PGP to form phosphatidylglycerol (PG). Last, cardiolipin synthase catalyzes the synthesis of cardiolipin by transferring a phosphatidyl group from a second CDP-diacylglycerol to PG. It requires a divalent metal cation cofactor.

Reactions
1. NADH + Dihydroxyacetone phosphate + Hydrogen Ion => NAD + Glycerol 3-phosphate; enzyme: Glycerol-3-phosphate dehydrogenase [NAD(+)], cytoplasmic (Gpd1)
2. Linoleoyl-CoA + Glycerol 3-phosphate => Coenzyme A + LPA(18:2(9Z,12Z)/0:0); enzyme: Glycerol-3-phosphate acyltransferase 1, mitochondrial (Gpam)
3. Clupanodonoyl-CoA + LPA(18:2(9Z,12Z)/0:0) => Coenzyme A + PA(18:2(9Z,12Z)/22:5(7Z,10Z,13Z,16Z,19Z)); enzyme: 1-acyl-sn-glycerol-3-phosphate acyltransferase epsilon (Agpat5)
4. Transport: PA(18:2(9Z,12Z)/22:5(7Z,10Z,13Z,16Z,19Z)) [Mitochondrial Outer Membrane] => PA(18:2(9Z,12Z)/22:5(7Z,10Z,13Z,16Z,19Z)) [Mitochondrial Inner Membrane]
5. PA(18:2(9Z,12Z)/22:5(7Z,10Z,13Z,16Z,19Z)) + Cytidine triphosphate => CDP-DG(18:2(9Z,12Z)/22:5(7Z,10Z,13Z,16Z,19Z)) + Pyrophosphate; enzyme: Phosphatidate cytidylyltransferase 2 (Cds2); EC 2.7.7.41
6. CDP-DG(18:2(9Z,12Z)/22:5(7Z,10Z,13Z,16Z,19Z)) + Glycerol 3-phosphate => Cytidine monophosphate + PGP(18:2(9Z,12Z)/22:5(7Z,10Z,13Z,16Z,19Z)); enzyme: CDP-diacylglycerol--glycerol-3-phosphate 3-phosphatidyltransferase, mitochondrial (Pgs1); EC 2.7.8.5
7. Water + PGP(18:2(9Z,12Z)/22:5(7Z,10Z,13Z,16Z,19Z)) => PG(18:2(9Z,12Z)/22:5(7Z,10Z,13Z,16Z,19Z)) + Phosphate; enzyme: Phosphatidylglycerophosphatase and protein-tyrosine phosphatase 1 (Ptpmt1)
8. CDP-DG(22:5(7Z,10Z,13Z,16Z,19Z)/18:0) + PG(18:2(9Z,12Z)/22:5(7Z,10Z,13Z,16Z,19Z)) => Cytidine monophosphate + CL(18:2(9Z,12Z)/22:5(7Z,10Z,13Z,16Z,19Z)/22:5(7Z,10Z,13Z,16Z,19Z)/18:0); enzyme: Cardiolipin synthase (CMP-forming) (Crls1)

Linked pathways
Glycolysis via Dihydroxyacetone phosphate

Proteins
Glycerol-3-phosphate acyltransferase 1, mitochondrial (Gpam, Q61586); Phosphatidylglycerophosphatase and protein-tyrosine phosphatase 1 (Ptpmt1, Q66GT5); CDP-diacylglycerol--glycerol-3-phosphate 3-phosphatidyltransferase, mitochondrial (Pgs1, Q8BHF7); Phosphatidate cytidylyltransferase 2 (Cds2, Q99L43); 1-acyl-sn-glycerol-3-phosphate acyltransferase epsilon (Agpat5, Q9D1E8); Cardiolipin synthase (CMP-forming) (Crls1, Q80ZM8); Glycerol-3-phosphate dehydrogenase [NAD(+)], cytoplasmic (Gpd1, P13707)

Metabolites
CDP-DG(18:2(9Z,12Z)/22:5(7Z,10Z,13Z,16Z,19Z)); CDP-DG(22:5(7Z,10Z,13Z,16Z,19Z)/18:0); CL(18:2(9Z,12Z)/22:5(7Z,10Z,13Z,16Z,19Z)/22:5(7Z,10Z,13Z,16Z,19Z)/18:0); Clupanodonoyl-CoA; Coenzyme A; Cytidine monophosphate; Cytidine triphosphate; Dihydroxyacetone phosphate; Glycerol 3-phosphate; Hydrogen Ion; LPA(18:2(9Z,12Z)/0:0); Linoleoyl-CoA; NAD; NADH; PA(18:2(9Z,12Z)/22:5(7Z,10Z,13Z,16Z,19Z)); PG(18:2(9Z,12Z)/22:5(7Z,10Z,13Z,16Z,19Z)); PGP(18:2(9Z,12Z)/22:5(7Z,10Z,13Z,16Z,19Z)); Phosphate; Pyrophosphate; Water